ecModel_batch (SysBioChalmers/EnzymeConstrained_humanModels): Beta-alanine metabolism
Organism: Homo sapiens
21 reactions and 11 genes.

reaction | equation | compartment | EC | gene rule | PMID
HMR_4078No1: (No1) | H2O [cytosol] + O2 [cytosol] + spermine [cytosol] + 3.6792e-05 prot_Q9NWM0 [extracellular] -> 3-amino-propanal [cytosol] + H2O2 [cytosol] + spermidine [cytosol] | several | - | SMOX | -
arm_HMR_4079: (arm) | 3-amino-propanal + H2O + NADP+ -> pmet_HMR_4079 | cytosol | - | ALDH3A2 or ALDH2 or ALDH1B1 or ALDH9A1 or ALDH7A1 | -
HMR_4079No1: (No1) | 7.4873e-05 prot_P51648 [extracellular] + pmet_HMR_4079 [cytosol] -> beta-alanine [cytosol] + 2 H+ [cytosol] + NADPH [cytosol] | several | - | ALDH3A2 | -
HMR_4425No1: (No1) | ATP [cytosol] + beta-alanine [cytosol] + histidine [cytosol] + 5.9577e-05 prot_A5YM72 [extracellular] -> AMP [cytosol] + carnosine [cytosol] + H+ [cytosol] + PPi [cytosol] | several | - | CARNS1 | -
HMR_4427No1: (No1) | carnosine [cytosol] + H2O [cytosol] + 4.4803e-06 prot_Q96KP4 [extracellular] -> beta-alanine [cytosol] + histidine [cytosol] | several | - | CNDP2 | -
HMR_4079No2: (No2) | 7.4873e-05 prot_P05091 [extracellular] + pmet_HMR_4079 [cytosol] -> beta-alanine [cytosol] + 2 H+ [cytosol] + NADPH [cytosol] | several | - | ALDH2 | -
HMR_4079No3: (No3) | 7.4873e-05 prot_P30837 [extracellular] + pmet_HMR_4079 [cytosol] -> beta-alanine [cytosol] + 2 H+ [cytosol] + NADPH [cytosol] | several | - | ALDH1B1 | -
HMR_4079No4: (No4) | 7.4873e-05 prot_P49189 [extracellular] + pmet_HMR_4079 [cytosol] -> beta-alanine [cytosol] + 2 H+ [cytosol] + NADPH [cytosol] | several | - | ALDH9A1 | -
HMR_4079No5: (No5) | 1.0064e-06 prot_P49419 [extracellular] + pmet_HMR_4079 [cytosol] -> beta-alanine [cytosol] + 2 H+ [cytosol] + NADPH [cytosol] | several | - | ALDH7A1 | -
arm_HMR_7993: (arm) | 3-amino-propanal + H2O + NAD+ -> pmet_HMR_7993 | cytosol | - | ALDH3A2 or ALDH2 or ALDH1B1 or ALDH9A1 or ALDH7A1 | -
HMR_7993No1: (No1) | 7.9365e-05 prot_P51648 [extracellular] + pmet_HMR_7993 [cytosol] -> beta-alanine [cytosol] + 2 H+ [cytosol] + NADH [cytosol] | several | - | ALDH3A2 | -
HMR_7993No2: (No2) | 7.9365e-05 prot_P05091 [extracellular] + pmet_HMR_7993 [cytosol] -> beta-alanine [cytosol] + 2 H+ [cytosol] + NADH [cytosol] | several | - | ALDH2 | -
HMR_7993No3: (No3) | 7.9365e-05 prot_P30837 [extracellular] + pmet_HMR_7993 [cytosol] -> beta-alanine [cytosol] + 2 H+ [cytosol] + NADH [cytosol] | several | - | ALDH1B1 | -
HMR_7993No4: (No4) | 7.9365e-05 prot_P49189 [extracellular] + pmet_HMR_7993 [cytosol] -> beta-alanine [cytosol] + 2 H+ [cytosol] + NADH [cytosol] | several | - | ALDH9A1 | -
HMR_7993No5: (No5) | 7.9365e-05 prot_P49419 [extracellular] + pmet_HMR_7993 [cytosol] -> beta-alanine [cytosol] + 2 H+ [cytosol] + NADH [cytosol] | several | - | ALDH7A1 | -
HMR_4174No1: (No1) | aspartate [cytosol] + H+ [cytosol] + 3.6075e-05 prot_Q99259 [extracellular] -> beta-alanine [cytosol] + CO2 [cytosol] | several | - | GAD1 | -
HMR_4689No1: (No1) | 4-aminobutanal [cytosol] + H2O [cytosol] + NAD+ [cytosol] + 7.9365e-05 prot_P49189 [extracellular] -> 4-aminobutyrate [cytosol] + 2 H+ [cytosol] + NADH [cytosol] | several | - | ALDH9A1 | -
HMR_7992No1: (No1) | 1,3-diaminopropane [cytosol] + H2O [cytosol] + O2 [cytosol] + 2.5253e-06 prot_O75106 [extracellular] -> 3-amino-propanal [cytosol] + H+ [cytosol] + H2O2 [cytosol] + NH3 [cytosol] | several | - | AOC2 | -
13DAMPPOXNo1: 1, 3-Diaminopropane:Oxygen Oxidoreductase (Deaminating) (No1) | 1,3-diaminopropane [cytosol] + H2O [cytosol] + O2 [cytosol] + 2.5253e-06 prot_O75106 [extracellular] -> 3-amino-propanal [cytosol] + H2O2 [cytosol] + NH4+ [cytosol] | several | - | AOC2 | -
HMR_4330No1: (No1) | 3-oxopropanoate [mitochondria] + glutamate [mitochondria] + 9.5238e-06 prot_P80404 [extracellular] -> AKG [mitochondria] + beta-alanine [mitochondria] | several | - | ABAT | -
HMR_4330_REVNo1: (reversible) (No1) | AKG [mitochondria] + beta-alanine [mitochondria] + 9.5238e-06 prot_P80404 [extracellular] -> 3-oxopropanoate [mitochondria] + glutamate [mitochondria] | several | - | ABAT | -

Genes: SMOX, ALDH3A2, ALDH2, ALDH1B1, ALDH9A1, ALDH7A1, GAD1, ABAT, CARNS1, CNDP2, AOC2